glycolysisI in Zea mays
Subsystem of PlantCoreMetabolism v1.3.0 (cropsinsilico/tissue-specific-FBA-models), a genome-scale metabolic model of Zea mays. It holds 20 reactions and 111 genes.

- 3-Phosphoglycerate <=> 2-PG in the plastid. 3PGAREARR-RXN:Phosphoglycerate mutase (EC 5.4.2.1), encoded by Zm00001d018021 or Zm00001d037501 or Zm00001d039777 or Zm00001d036858 or Zm00001d043086 or Zm00001d023880 or Zm00001d012518 or Zm00001d029025 or Zm00001d041697.
- 2-PG <=> H2O + PHOSPHO-ENOL-PYRUVATE in the plastid. 2PGADEHYDRAT-RXN:Phosphopyruvate hydratase (EC 4.2.1.11), encoded by Zm00001d041588 or Zm00001d036086 or Zm00001d028556 or Zm00001d037152 or Zm00001d014104 or Zm00001d004765 or Zm00001d005345 or Zm00001d020309 or Zm00001d047843 or Zm00001d045431 or Zm00001d000452 or Zm00001d028554 or Zm00001d030373 or Zm00001d005674.
- 0.9 H+ + PHOSPHO-ENOL-PYRUVATE + 0.8 ADP + 0.2 aADP => Pyruvate + 0.1 aATP + 0.9 ATP in the plastid. PEPDEPHOS-RXN:Pyruvate kinase (EC 2.7.1.40), encoded by Zm00001d049049 or Zm00001d026619 or Zm00001d030020 or Zm00001d043986 or Zm00001d047054 or Zm00001d052494 or Zm00001d023379 or Zm00001d001831 or Zm00001d040446 or Zm00001d028983 or Zm00001d034443 or Zm00001d018961 or Zm00001d033405.
- 0.1 H+ + 3-Phosphoglycerate + 0.1 aATP + 0.9 ATP <=> 1,3-Bisphospho-D-glycerate + 0.2 aADP + 0.8 ADP in the plastid. PHOSGLYPHOS-RXN:Phosphoglycerate kinase (EC 2.7.2.3), encoded by Zm00001d032867 or Zm00001d010672 or Zm00001d015376 or Zm00001d038579 or Zm00001d043194.
- Pi + Glyceraldehyde3-phosphate + NAD <=> H+ + 1,3-Bisphospho-D-glycerate + NADH in the plastid. GAPOXNPHOSPHN-RXN:Glyceraldehyde 3-phosphate dehydrogenase (phosphorylating) (EC 1.2.1.12), encoded by Zm00001d025593 or Zm00001d021798 or Zm00001d015383 or Zm00001d015885 or Zm00001d009524 or Zm00001d016297 or Zm00001d006862 or Zm00001d027488 or Zm00001d024575 or Zm00001d053798 or Zm00001d025607 or Zm00001d035156 or Zm00001d019945 or Zm00001d025599 or Zm00001d017121 or Zm00001d049641 or Zm00001d003429 or Zm00001d051001.
- 0.9 ATP + 0.1 aATP + FRUCTOSE-6P => 0.8 ADP + FRUCTOSE-16-DIPHOSPHATE + 0.9 H+ + 0.2 aADP in the plastid. 6PFRUCTPHOS-RXN:NIL (EC 2.7.1.11), encoded by Zm00001d008406 or Zm00001d008816 or Zm00001d049731 or Zm00001d020866 or Zm00001d033002 or Zm00001d032172 or Zm00001d027799 or Zm00001d036206 or Zm00001d043563 or Zm00001d037910 or Zm00001d040183 or Zm00001d028635 or Zm00001d025659 or Zm00001d047033 or Zm00001d005756 or Zm00001d045326 or Zm00001d038775 or Zm00001d039499 or Zm00001d010375.
- FRUCTOSE-16-DIPHOSPHATE <=> Glyceraldehyde3-phosphate + DIHYDROXY-ACETONE-PHOSPHATE in the plastid. F16ALDOLASE-RXN:Fructose-bisphosphate aldolase (EC 4.1.2.13), encoded by Zm00001d028270 or Zm00001d028395 or Zm00001d040084 or Zm00001d053015 or Zm00001d037333 or Zm00001d003968 or Zm00001d042453 or Zm00001d051622 or Zm00001d046553 or Zm00001d008491 or Zm00001d012103 or Zm00001d023559.
- Glyceraldehyde3-phosphate <=> DIHYDROXY-ACETONE-PHOSPHATE in the plastid. TRIOSEPISOMERIZATION-RXN:Triosephosphate isomerase (EC 5.3.1.1), encoded by Zm00001d033237 or Zm00001d030216 or Zm00001d009835 or Zm00001d040375 or Zm00001d006221 or Zm00001d024005 or Zm00001d029307 or Zm00001d012407 or Zm00001d039865 or Zm00001d008619 or Zm00001d021310.
- H2O + FRUCTOSE-16-DIPHOSPHATE => Pi + FRUCTOSE-6P in the plastid. F16BDEPHOS-RXN:Fructose-bisphosphatase (EC 3.1.3.11), encoded by Zm00001d010172 or Zm00001d042727 or Zm00001d028562 or Zm00001d046942 or Zm00001d036552.
- GLC-6-P <=> FRUCTOSE-6P in the plastid. PGLUCISOM-RXN:Glucose-6-phosphate isomerase (EC 5.3.1.9), encoded by Zm00001d020771 or Zm00001d005925 or Zm00001d034256 or Zm00001d010482 or Zm00001d014644.
- 3-Phosphoglycerate <=> 2-PG in the cytoplasm. 3PGAREARR-RXN:Phosphoglycerate mutase (EC 5.4.2.1), encoded by Zm00001d018021 or Zm00001d037501 or Zm00001d039777 or Zm00001d036858 or Zm00001d043086 or Zm00001d023880 or Zm00001d012518 or Zm00001d029025 or Zm00001d041697.
- 2-PG <=> H2O + PHOSPHO-ENOL-PYRUVATE in the cytoplasm. 2PGADEHYDRAT-RXN:Phosphopyruvate hydratase (EC 4.2.1.11), encoded by Zm00001d041588 or Zm00001d036086 or Zm00001d028556 or Zm00001d037152 or Zm00001d014104 or Zm00001d004765 or Zm00001d005345 or Zm00001d020309 or Zm00001d047843 or Zm00001d045431 or Zm00001d000452 or Zm00001d028554 or Zm00001d030373 or Zm00001d005674.
- 0.85 H+ + 0.5 ADP + 0.5 aADP + PHOSPHO-ENOL-PYRUVATE => 0.65 ATP + 0.35 aATP + Pyruvate in the cytoplasm. PEPDEPHOS-RXN:Pyruvate kinase (EC 2.7.1.40), encoded by Zm00001d049049 or Zm00001d026619 or Zm00001d030020 or Zm00001d043986 or Zm00001d047054 or Zm00001d052494 or Zm00001d023379 or Zm00001d001831 or Zm00001d040446 or Zm00001d028983 or Zm00001d034443 or Zm00001d018961 or Zm00001d033405.
- 0.35 aATP + 0.65 ATP + FRUCTOSE-6P => 0.85 H+ + 0.5 aADP + FRUCTOSE-16-DIPHOSPHATE + 0.5 ADP in the cytoplasm. 6PFRUCTPHOS-RXN:NIL (EC 2.7.1.11), encoded by Zm00001d008406 or Zm00001d008816 or Zm00001d049731 or Zm00001d020866 or Zm00001d033002 or Zm00001d032172 or Zm00001d027799 or Zm00001d036206 or Zm00001d043563 or Zm00001d037910 or Zm00001d040183 or Zm00001d028635 or Zm00001d025659 or Zm00001d047033 or Zm00001d005756 or Zm00001d045326 or Zm00001d038775 or Zm00001d039499 or Zm00001d010375.
- FRUCTOSE-16-DIPHOSPHATE <=> DIHYDROXY-ACETONE-PHOSPHATE + Glyceraldehyde3-phosphate in the cytoplasm. F16ALDOLASE-RXN:Fructose-bisphosphate aldolase (EC 4.1.2.13), encoded by Zm00001d028270 or Zm00001d028395 or Zm00001d040084 or Zm00001d053015 or Zm00001d037333 or Zm00001d003968 or Zm00001d042453 or Zm00001d051622 or Zm00001d046553 or Zm00001d008491 or Zm00001d012103 or Zm00001d023559.
- Glyceraldehyde3-phosphate <=> DIHYDROXY-ACETONE-PHOSPHATE in the cytoplasm. TRIOSEPISOMERIZATION-RXN:Triosephosphate isomerase (EC 5.3.1.1), encoded by Zm00001d033237 or Zm00001d030216 or Zm00001d009835 or Zm00001d040375 or Zm00001d006221 or Zm00001d024005 or Zm00001d029307 or Zm00001d012407 or Zm00001d039865 or Zm00001d008619 or Zm00001d021310.
- 0.3 aPi + NAD + Glyceraldehyde3-phosphate + 0.7 Pi <=> 1.3 H+ + 1,3-Bisphospho-D-glycerate + NADH in the cytoplasm. GAPOXNPHOSPHN-RXN:Glyceraldehyde 3-phosphate dehydrogenase (phosphorylating) (EC 1.2.1.12), encoded by Zm00001d025593 or Zm00001d021798 or Zm00001d015383 or Zm00001d015885 or Zm00001d009524 or Zm00001d016297 or Zm00001d006862 or Zm00001d027488 or Zm00001d024575 or Zm00001d053798 or Zm00001d025607 or Zm00001d035156 or Zm00001d019945 or Zm00001d025599 or Zm00001d017121 or Zm00001d049641 or Zm00001d003429 or Zm00001d051001.
- 0.15 H+ + 0.35 aATP + 0.65 ATP + 3-Phosphoglycerate <=> 0.5 aADP + 1,3-Bisphospho-D-glycerate + 0.5 ADP in the cytoplasm. PHOSGLYPHOS-RXN:Phosphoglycerate kinase (EC 2.7.2.3), encoded by Zm00001d032867 or Zm00001d010672 or Zm00001d015376 or Zm00001d038579 or Zm00001d043194.
- 0.3 H+ + FRUCTOSE-16-DIPHOSPHATE + H2O => 0.3 aPi + 0.7 Pi + FRUCTOSE-6P in the cytoplasm. F16BDEPHOS-RXN:Fructose-bisphosphatase (EC 3.1.3.11), encoded by Zm00001d010172 or Zm00001d042727 or Zm00001d028562 or Zm00001d046942 or Zm00001d036552.
- GLC-6-P <=> FRUCTOSE-6P in the cytoplasm. PGLUCISOM-RXN:Glucose-6-phosphate isomerase (EC 5.3.1.9), encoded by Zm00001d020771 or Zm00001d005925 or Zm00001d034256 or Zm00001d010482 or Zm00001d014644.